A KEGG organism pathway
Organism: Oxalobacter formigenes (Prokaryotes > Bacteria > Betaproteobacteria > Oxalobacter)
Projected from a reference pathway through KEGG orthologs, so not all of it need apply to this organism.

## Reactions
  2-Hydroxymuconate <=> gamma-Oxalocrotonate (R03966, EC 5.3.2.6). Catalysed by 4-oxalocrotonate tautomerase: ywhB (BRW83_0333).
  2-Hydroxy-5-methyl-cis,cis-muconate <=> 2-Oxo-5-methyl-cis-muconate (R05389, EC 5.3.2.6). Catalysed by 4-oxalocrotonate tautomerase: ywhB.
  2-Carboxy-2,5-dihydro-5-oxofuran-2-acetate => 2-Oxo-2,3-dihydrofuran-5-acetate. 2-Carboxy-2,5-dihydro-5-oxofuran-2-acetate <=> 2-Oxo-2,3-dihydrofuran-5-acetate + CO2 (R03470, EC 4.1.1.44). Catalysed by 4-carboxymuconolactone decarboxylase: BRW83_1312.
  Phenol => 4-Hydroxybenzoate. 4-Hydroxybenzoate <=> Phenol + CO2 (R01238, EC 4.1.1.61). Catalysed by flavin prenyltransferase: ubiX (BRW83_0215).
  1-Hydroxymethylnaphthalene => 1-Naphthaldehyde. 1-Hydroxymethylnaphthalene + NAD+ <=> 1-Naphthaldehyde + NADH + H+ (R06917, EC 1.1.1.1). Catalysed by alcohol dehydrogenase, propanol-preferring: adhT (BRW83_0791).
  (2-Naphthyl)methanol => 2-Naphthaldehyde. (2-Naphthyl)methanol + NAD+ <=> 2-Naphthaldehyde + NADH + H+ (R06927, EC 1.1.1.1). Catalysed by alcohol dehydrogenase, propanol-preferring: adhT.

Name of this pathway: Degradation of aromatic compounds - Oxalobacter formigenes
KEGG pathway ofo01220
Class: Pathway map

Microorganisms are known to be capable of degrading diverse chemical substances including man-made chemicals in the environment that are mostly aromatic compounds. This diagram illustrates combination patterns of reaction modules for biodegradation of aromatic compounds, consisting of three main types of ring dihydroxylation modules, followed by meta- or ortho-cleavage modules, together with an optional preprocessing module for converting methyl group to carboxyl group on the aromatic ring.
